output_pathwaytools_LF82 (PaulineGHG/aucomana): superpathway of fermentation (Chlamydomonas reinhardtii)
Organism: an organism or community that the file does not name
5 reactions and 9 genes.

- ATP + acetate <=> ADP + acetyl phosphate in the cytosol. acetate kinase, encoded by (LF82_0017) or (LF82_2233).
- phosphate + acetyl-CoA <=> acetyl phosphate + coenzyme A in the cytosol. Phosphate acetyltransferase, encoded by LF82_1763.
- ethanol + NAD+ <=> acetaldehyde + NADH + H+ in the cytosol. alcohol dehydrogenase, propanol-preferring, encoded by LF82_0036.
- (R)-lactate + NAD+ <=> pyruvate + NADH + H+ in the cytosol. D-lactate dehydrogenase, encoded by (LF82_0496) or (LF82_1173).
- formate + acetyl-CoA <=> pyruvate + coenzyme A in the cytosol. Formate acetyltransferase 2, encoded by (LF82_2650) or (LF82_1622) or (LF82_1624).

Genes: LF82_0017, LF82_2233, LF82_0036, LF82_0496, LF82_1173, LF82_1763, LF82_2650, LF82_1622, LF82_1624